AGORA 1.03 Bacillus licheniformis ATCC 14580: Pyrimidine catabolism
Organism: Bacillus licheniformis ATCC 14580
17 reactions and 13 genes.

- dCTP + 2 H2O → dUMP + Ammonium + Diphosphate in the cytosol. dCTP aminohydrolase (dUMP-forming), encoded by g.649.peg.1965.
- dCMP + H2O + H+ ⇌ dUMP + Ammonium in the cytosol. DCMP Deaminase (EC 3.5.4.12), encoded by g.649.peg.1108.
- dUMP + H2O → Deoxyuridine + phosphate in the cytosol. 5-Nucleotidase (dUMP) (EC 3.1.3.5, 3.1.3.89), encoded by g.649.peg.4386 or g.649.peg.4023.
- 5,6-dihydrouracil + H2O → N-carbamoyl-beta-alaninate + H+ in the cytosol. Dihydropyrimidinase (5, 6-Dihydrouracil) (EC 3.5.2.2), encoded by g.649.peg.2432 or g.649.peg.1271 or g.649.peg.1030.
- dUTP + H2O → dUMP + H+ + Diphosphate in the cytosol. DUTP Diphosphatase (EC 3.6.1.-, 3.6.1.23, 3.6.1.9), encoded by g.649.peg.558 or g.649.peg.2661.
- H2O + UMP → phosphate + Uridine in the cytosol. 5-Nucleotidase (UMP) (EC 3.1.3.5), encoded by g.649.peg.4023 or g.649.peg.4386.
- phosphate + Uridine ⇌ alpha-D-Ribose 1-phosphate + uracil in the cytosol. Pyrimidine-Nucleoside Phosphorylase (Uracil) (EC 2.4.2.2, 2.4.2.3), encoded by g.649.peg.3724.
- cytosine + alpha-D-Ribose 1-phosphate ⇌ Cytidine + phosphate in the cytosol. pyrimidine nucleoside phosphorylase cytosine, encoded by g.649.peg.3724.
- Cytidine + H2O + H+ → Ammonium + Uridine in the cytosol. Cytidine Deaminase (EC 3.5.4.5), encoded by g.649.peg.1965 or g.649.peg.1937.
- CMP + H2O → Cytidine + phosphate in the cytosol. 5-Nucleotidase (CMP) (EC 3.1.3.5, 3.1.3.91), encoded by g.649.peg.4023 or g.649.peg.4386.
- dTMP + H2O → phosphate + Thymidine in the cytosol. 5-Nucleotidase (dTMP) (EC 3.1.3.35, 3.1.3.5, 3.1.3.89), encoded by g.649.peg.4386 or g.649.peg.4023.
- 5,6-dihydrouracil + NAD+ → H+ + NADH + uracil in the cytosol. 5, 6-Dihydrouracil:NAD+ Oxidoreductase, encoded by g.649.peg.1529.
- H+ + NADH + Thymine → 5,6-dihydrothymine + NAD+ in the cytosol. 5, 6-Dihydrothymine:NAD+ Oxidoreductase (EC 1.3.1.1), encoded by g.649.peg.1529.
- 5,6-dihydrothymine + H2O → 3-Ureidoisobutyrate + H+ in the cytosol. Dihydropyrimidinase (Dihydrothymine) (EC 3.5.2.2), encoded by g.649.peg.2432 or g.649.peg.1271 or g.649.peg.1030.
- Deoxycytidine + H2O + H+ → Deoxyuridine + Ammonium in the cytosol. Deoxycytidine Deaminase (EC 3.5.4.5), encoded by g.649.peg.1965 or g.649.peg.1937.
- dCMP + H2O → Deoxycytidine + phosphate in the cytosol. 5-Nucleotidase (dCMP) (EC 3.1.3.5, 3.1.3.89), encoded by g.649.peg.4386 or g.649.peg.4023.
- ATP + Deoxycytidine → ADP + dCMP + H+ in the cytosol. ATP:Deoxycitidine 5-Phosphotransferase, encoded by g.649.peg.303.

Genes: g.649.peg.1965, g.649.peg.1937, g.649.peg.1108, g.649.peg.2432, g.649.peg.1271, g.649.peg.1030, g.649.peg.558, g.649.peg.2661, g.649.peg.4386, g.649.peg.4023, g.649.peg.3724, g.649.peg.1529, g.649.peg.303